Starch and sucrose metabolism in Listeria monocytogenes ATCC 19117
Subsystem of Listeria monocytogenes ATCC 19117 (complicatedZ/CGP), a genome-scale metabolic model of Listeria monocytogenes ATCC 19117. It holds 18 reactions and 33 genes.

reaction | equation | compartment | EC | gene rule | PMID
1,4-beta-D-Glucan glucohydrolase | cellobiose + H2O -> 2 D-glucose | cytosol | 3.2.1.21 | ATE45_RS04490 or ATE45_RS03970 or ATE45_RS02555 or WP_003727619.1 or WP_003727030.1 or ATE45_RS01970 or ATE45_RS03895 or WP_003734648.1 or ATE45_RS04115 or ATE45_RS05520 or ATE45_RS11290 or ATE45_RS02080 | -
beta-glucosidase (methyl-alpha-D-glucoside) | H2O + alpha-Methyl-D-glucoside <-> D-glucose + methanol | cytosol | 3.2.1.21 | ATE45_RS02555 or ATE45_RS03970 or ATE45_RS04490 or ATE45_RS01970 or WP_003727030.1 or WP_003727619.1 or ATE45_RS04115 or WP_003734648.1 or ATE45_RS03895 or ATE45_RS02080 or ATE45_RS11290 or ATE45_RS05520 | -
beta-glucosidase | H2O + beta-Methylglucoside <-> D-glucose + methanol | cytosol | 3.2.1.21 | ATE45_RS02555 or ATE45_RS04490 or ATE45_RS03970 or ATE45_RS01970 or WP_003727030.1 or WP_003727619.1 or ATE45_RS04115 or ATE45_RS03895 or WP_003734648.1 or ATE45_RS02080 or ATE45_RS05520 or ATE45_RS11290 | -
Maltose phosphorylase | Maltose + phosphate <-> beta D-Glucose 1-phosphate + D-glucose | cytosol | 2.4.1.8 | (ATE45_RS02325 or WP_060580507.1 or ATE45_RS13305) and ATE45_RS02325 | -
alpha,alpha-Trehalose:orthophosphate beta-D-glucosyltransferase | phosphate + Trehalose <-> beta D-Glucose 1-phosphate + D-glucose | cytosol | 2.4.1.64 | (ATE45_RS13305 or WP_060580507.1 or ATE45_RS02325) and ATE45_RS02325 | -
Sucrose:sucrose 1F-beta-D-fructosyltransferase | 2 Sucrose <-> 1F-beta-D-Fructosylsucrose + D-glucose | cytosol | - | ATE45_RS08050 or WP_003721509.1 | -
Maltodextrin glucosidase (dextrin) | Dextrin + 5 H2O -> 6 D-glucose | cytosol | 3.2.1.20 | ATE45_RS03420 | -
beta-fructofuranosidase | H2O + Sucrose 6-phosphate -> D-Fructose + D-Glucose 6-phosphate | cytosol | 3.2.1.26 | - | -
3 phospho D glyceroyl phosphate alpha D glucose 1 phosphate 6 phosphotransferase | 3-Phospho-D-glyceroyl phosphate + D-Glucose 1-phosphate <-> 3-Phospho-D-glycerate + Alpha-D-Glucose 1,6-bisphosphate | cytosol | - | ATE45_RS10375 | -
Isomaltose 6-alpha-D-glucanohydrolase | H2O + Isomaltose, Brachiose -> 2 D-glucose | cytosol | 3.2.1.10 | ATE45_RS03420 | -
Maltodextrin glucosidase (maltoheptaose) | H2O + maltoheptaose -> D-glucose + Maltohexaose | cytosol | 3.2.1.1 | ATE45_RS03420 | -
Maltodextrin glucosidase (maltohexaose) | H2O + Maltohexaose -> D-glucose + maltopentaose | cytosol | 3.2.1.1 | ATE45_RS03420 | -
Maltodextrin glucosidase (maltopentaose) | H2O + maltopentaose -> D-glucose + Maltotetraose | cytosol | 3.2.1.1 | ATE45_RS03420 | -
Maltodextrin glucosidase (maltotetraose) | H2O + Maltotetraose -> D-glucose + maltotriose | cytosol | 3.2.1.1 | ATE45_RS03420 | -
Maltodextrin Glucosidase (Maltotriose) | H2O + maltotriose -> D-glucose + Maltose | cytosol | 3.2.1.20 | ATE45_RS03420 | -
Alpha-Glucosidase | H2O + Maltose -> 2 D-glucose | cytosol | 3.2.1.20 | ATE45_RS03420 or (WP_014929013.1 or ATE45_RS00340 or WP_003734708.1) or (WP_003727645.1 or WP_003734604.1 or ATE45_RS12705 or WP_003734398.1 or ATE45_RS12715 or ATE45_RS04650) | -
maltose O-acetyltransferase | Acetyl-CoA + Maltose <-> Acetyl-maltose + CoA | cytosol | 2.3.1.79 | WP_003727215.1 or ATE45_RS06000 | -
trehalose-6-phosphate hydrolase | H2O + alpha,alpha-Trehalose 6-phosphate -> D-Glucose 6-phosphate + D-glucose | cytosol | 3.2.1.93 | ATE45_RS08795 or WP_003734284.1 or ATE45_RS06900 | -